Pathway: Glyoxylate and dicarboxylate metabolism - Lactococcus lactis subsp. lactis CV56
KEGG pathway llt00630
Organism: Lactococcus lactis subsp. lactis CV56 (Prokaryotes > Bacteria > Bacilli > Lactococcus)
Genes are placed on KEGG's reference pathway by orthology. The organism may not use every step.
Class: Metabolism > Carbohydrate metabolism

Reactions:
Acetyl-CoA => Acetoacetyl-CoA. 2 Acetyl-CoA <=> CoA + Acetoacetyl-CoA (R00238, EC 2.3.1.9). Catalysed by acetyl-CoA C-acetyltransferase: thiL (CVCAS_1479), fadA (CVCAS_1716).
Glycine => L-Serine. 5,10-Methylenetetrahydrofolate + Glycine + H2O <=> Tetrahydrofolate + L-Serine (R00945, EC 2.1.2.1). Catalysed by glycine hydroxymethyltransferase: glyA (CVCAS_0511).
Glycine => Ammonia. Glycine + Tetrahydrofolate + NAD+ <=> 5,10-Methylenetetrahydrofolate + Ammonia + CO2 + NADH + H+ (R01221, EC 1.4.1.27). Catalysed by dihydrolipoyl dehydrogenase: pdhD (CVCAS_0056).
Acetyl-CoA + Oxaloacetate <=> Citrate. Citrate + CoA <=> Acetyl-CoA + H2O + Oxaloacetate (R00351, EC 2.3.3.5). Catalysed by 2-methylcitrate synthase: gltA (CVCAS_0567).
Citrate <=> cis-Aconitate. Citrate <=> cis-Aconitate + H2O (R01325, EC 4.2.1.3). Catalysed by aconitate hydratase A / 2-methylisocitrate dehydratase: citB (CVCAS_0568).
cis-Aconitate <=> Isocitrate. Isocitrate <=> cis-Aconitate + H2O (R01900, EC 4.2.1.3). Catalysed by aconitate hydratase A / 2-methylisocitrate dehydratase: citB.
L-Glutamate => L-Glutamine. ATP + L-Glutamate + Ammonia <=> ADP + Orthophosphate + L-Glutamine (R00253, EC 6.3.1.2). Catalysed by glutamine synthetase: glnA (CVCAS_2246).
D-Glycerate => 2-Phospho-D-glycerate. D-Glycerate + ATP <=> 2-Phospho-D-glycerate + ADP (R08572, EC 2.7.1.165). Catalysed by glycerate 2-kinase: yihF (CVCAS_0817).
4-Hydroxy-2-oxoglutarate <=> Pyruvate + Glyoxylate (R00470, EC 4.1.3.42). Catalysed by 2-dehydro-3-deoxyphosphogluconate aldolase / (4S)-4-hydroxy-2-oxoglutarate aldolase: kdgA (CVCAS_1534).
